C5-Branched dibasic acid metabolism in Rhodospirillum rubrum (strain ATCC 11170 / NCIB 8255)
Subsystem of Path2Models BMID000000141321, a genome-scale metabolic model of Rhodospirillum rubrum (strain ATCC 11170 / NCIB 8255). It holds 8 reactions and 13 genes.
The model assigns no subsystems; reactions are grouped by the KEGG pathway of their KEGG reaction, so a group may be only a fragment of its pathway. Arrows are two-way because the pipeline did not curate directions.

1. R03898, EC 4.2.1.35
   H2O + citraconate(2-) <=> D-erythro-3-methylmalate(2-)  (intracellular)
   Genes: Rru_A1189 or Rru_A1190

2. (2R,3S)-3-methylmalate:NAD+ oxidoreductase, EC 1.1.1.85, 1.1.1.n5
   NADH(2-) + CO(2) + 2-oxobutanoate <=> D-erythro-3-methylmalate(2-) + NAD(+)  (intracellular)
   Genes: Rru_A1191

3. (R)-2-Methylmalate hydro-lyase, EC 4.2.1.35
   H2O + citraconate(2-) <=> D-citramalate(2-)  (intracellular)
   Genes: Rru_A1189 or Rru_A1190

4. pyruvate:pyruvate acetaldehydetransferase (decarboxylating), EC 2.2.1.6, 4.1.3.18
   H(+) + 2 pyruvate <=> CO(2) + 2-acetyllactate  (intracellular)
   Genes: Rru_A0284 or Rru_A0467 or Rru_A0468 or MetaCyc_GCN1_293_MONOMER or MetaCyc_GCN1_480_MONOMER or MetaCyc_GCN1_481_MONOMER

5. R05076
   H2O + mesaconyl-C1-CoA <=> (2R,3S)-β-methylmalyl-CoA  (intracellular)
   Genes: Rru_A1201

6. L-erythro-3-Methylmalyl-CoA glyoxylate-lyase (propanoyl-CoA-forming), EC 4.1.3.24
   glyoxylate + propionyl-CoA(4-) <=> (2R,3S)-β-methylmalyl-CoA  (intracellular)
   Genes: Rru_A0217

7. Itaconate:CoA ligase (ADP-forming), EC 6.2.1.5
   CoA + itaconate(2-) + ATP <=> itaconyl-CoA(5-) + ADP + phosphate  (intracellular)
   Genes: Rru_A1211 or Rru_A1212

8. (3S)-citramalyl-CoA pyruvate-lyase (acetyl-CoA-forming), EC 4.1.3.22, 4.1.3.24, 4.1.3.25
   acetyl-CoA(4-) + pyruvate <=> (3S)-citramalyl-CoA(5-)  (intracellular)
   Genes: Rru_A0217

Genes: Rru_A1189, Rru_A1190, Rru_A1191, Rru_A0284, Rru_A0467, Rru_A0468, MetaCyc_GCN1_293_MONOMER, MetaCyc_GCN1_480_MONOMER, MetaCyc_GCN1_481_MONOMER, Rru_A1201, Rru_A1211, Rru_A1212, Rru_A0217